One subsystem of AGORA2 Escherichia coli KTE75, a genome-scale metabolic model of Escherichia coli KTE75, version 2.01: 12 reactions and 18 genes.

reaction | equation | compartment | EC | gene rule | PMID
Alanine Racemase | L-alanine <=> D-alanine | cytosol | 5.1.1.1 | 1182682.3.1601.peg or 1182682.3.5011.peg | -
D-alanine--D-alanine ligase (EC 6.3.2.4) | 2 D-alanine + ATP => ADP + D-Alanyl-D-alanine + H+ + phosphate | cytosol | 6.3.2.4 | - | -
D-Amino acid dehydrogenase | D-alanine + FAD + H2O => FADH2 + Ammonium + Pyruvate | cytosol | 1.4.99.1 | WP_001563138.1 or A1UM_RS05285 | -
N-Acetyl-L-Aspartate Amidohydrolase | N-acetyl-L-aspartate(2-) + H2O => Acetate + L-aspartate | cytosol | 3.5.1.15 | A1UM_RS02165 | -
Argininosuccinate Synthase | L-aspartate + ATP + L-citrulline => AMP + N(omega)-(L-Arginino)succinate + H+ + Diphosphate | cytosol | 6.3.4.5 | 1182682.3.4027_23.peg | -
Argininosuccinate Lyase | N(omega)-(L-Arginino)succinate <=> L-arginine + Fumarate | cytosol | 4.3.2.1 | 1182682.3.1557_25.peg or 1182682.3.4918_26.peg | -
Asparagine Synthase (Glutamine-Hydrolysing) | L-aspartate + ATP + L-glutamine + H2O => AMP + L-asparagine + L-glutamate + H+ + Diphosphate | cytosol | 6.3.5.4 | 1182682.3.956_11.peg | -
L Aspartate ammonia ligase ADP forming | L-aspartate + ATP + Ammonium <=> ADP + L-asparagine + H+ + phosphate | cytosol | - | A1UM_RS17020 | -
L-Asparagine Amidohydrolase / Cyanoamino Acid Metabolism / Nitrogen Metabolism Ec:3.5.1.1 Ec:3.5.1.38 | L-asparagine + H2O => L-aspartate + Ammonium | cytosol | 3.5.1.38 | 1182682.3.2263_16.peg or 1182682.3.3730_15.peg | -
asparagine synthetase | L-aspartate + ATP + Ammonium => AMP + L-asparagine + H+ + Diphosphate | cytosol | 6.3.1.1 | 1182682.3.4698.peg | -
L-aspartase | L-aspartate => Fumarate + Ammonium | cytosol | 4.3.1.1 | WP_000069437.1 or A1UM_RS10730 | -
Aspartate Transaminase | 2-Oxoglutarate + L-aspartate <=> L-glutamate + Oxaloacetate | cytosol | 2.6.1.1 | 1182682.3.1277.peg or 1182682.3.173.peg or 1182682.3.1965.peg | -

Subsystem: Alanine and aspartate metabolism